Biosynthesis of secondary metabolites - Halalkalibacterium halodurans (part 3 of 3)
KEGG pathway bha01110
Organism: Halalkalibacterium halodurans (Prokaryotes > Bacteria > Bacilli > Halalkalibacterium)
The steps and any description are KEGG's general ones. This genome's genes are matched to them by orthology.

Further reactions
  L-Glutamate 5-semialdehyde <=> L-Glutamyl 5-phosphate. L-Glutamate 5-semialdehyde + Orthophosphate + NADP+ <=> L-Glutamyl 5-phosphate + NADPH + H+ (R03313, EC 1.2.1.41). Catalysed by glutamate-5-semialdehyde dehydrogenase: BH1504.
  N-Acetyl-L-glutamate 5-semialdehyde <=> N-Acetyl-L-glutamate 5-phosphate. N-Acetyl-L-glutamate 5-semialdehyde + Orthophosphate + NADP+ <=> N-Acetyl-L-glutamate 5-phosphate + NADPH + H+ (R03443, EC 1.2.1.38). Catalysed by N-acetyl-gamma-glutamyl-phosphate reductase: argC (BH2900).
  S-Adenosylmethioninamine + Putrescine <=> Spermidine. S-Adenosylmethioninamine + Putrescine <=> 5'-Methylthioadenosine + Spermidine (R01920, EC 2.5.1.16). Catalysed by spermidine synthase: BH3811.
  sn-Glycerol 3-phosphate <=> Glycerone phosphate. sn-Glycerol 3-phosphate + NAD+ <=> Glycerone phosphate + NADH + H+ (R00842, EC 1.1.1.94). Catalysed by glycerol-3-phosphate dehydrogenase (NAD(P)+): gpsA (BH1640).
  sn-Glycerol 3-phosphate <=> Glycerone phosphate. sn-Glycerol 3-phosphate + NADP+ <=> Glycerone phosphate + NADPH + H+ (R00844, EC 1.1.1.94). Catalysed by glycerol-3-phosphate dehydrogenase (NAD(P)+): gpsA.
  sn-Glycerol 3-phosphate <=> Glycerone phosphate. sn-Glycerol 3-phosphate + FAD <=> Glycerone phosphate + FADH2 (R00848, EC 1.1.5.3). Catalysed by glycerol-3-phosphate dehydrogenase: glpD (BH1095).
  sn-Glycerol 3-phosphate <=> 1-Acyl-sn-glycerol 3-phosphate. Acyl phosphate + sn-Glycerol 3-phosphate <=> 1-Acyl-sn-glycerol 3-phosphate + Orthophosphate (R12241, EC 2.3.1.275). Catalysed by acyl phosphate:glycerol-3-phosphate acyltransferase: BH1639.
  D-Ribulose 5-phosphate <=> D-Xylulose 5-phosphate (R01529, EC 5.1.3.1). Catalysed by ribulose-phosphate 3-epimerase: rpe (BH2502).
  2-Polyprenyl-6-methoxy-1,4-benzoquinone <=> 2-Polyprenyl-3-methyl-6-methoxy-1,4-benzoquinone. 2-Polyprenyl-6-methoxy-1,4-benzoquinone + S-Adenosyl-L-methionine <=> 2-Polyprenyl-3-methyl-6-methoxy-1,4-benzoquinone + S-Adenosyl-L-homocysteine (R08774). Catalysed by demethylmenaquinone methyltransferase / 2-methoxy-6-polyprenyl-1,4-benzoquinol methylase: gerCB.
  D-Fructose 6-phosphate <=> D-Fructose 1,6-bisphosphate. ATP + D-Fructose 6-phosphate <=> ADP + D-Fructose 1,6-bisphosphate (R00756, EC 2.7.1.11). Catalysed by 6-phosphofructokinase 1: pfk (BH3164).
  D-Fructose 1,6-bisphosphate <=> Glycerone phosphate + D-Glyceraldehyde 3-phosphate (R01068, EC 4.1.2.13). Catalysed by fructose-bisphosphate aldolase, class II: fbaA (BH3786).
  D-Glyceraldehyde 3-phosphate <=> Glycerone phosphate (R01015, EC 5.3.1.1). Catalysed by triosephosphate isomerase (TIM): tpi (BH3558).
  D-Glyceraldehyde 3-phosphate <=> 3-Phospho-D-glyceroyl phosphate. D-Glyceraldehyde 3-phosphate + Orthophosphate + NAD+ <=> 3-Phospho-D-glyceroyl phosphate + NADH + H+ (R01061, EC 1.2.1.12, 1.2.1.59). Catalysed by glyceraldehyde 3-phosphate dehydrogenase (phosphorylating): gap (BH3560); glyceraldehyde-3-phosphate dehydrogenase (NAD(P)+) (phosphorylating): gapB (BH3149).
  D-Glyceraldehyde 3-phosphate <=> 3-Phospho-D-glyceroyl phosphate. D-Glyceraldehyde 3-phosphate + Orthophosphate + NADP+ <=> 3-Phospho-D-glyceroyl phosphate + NADPH + H+ (R01063, EC 1.2.1.59). Catalysed by glyceraldehyde-3-phosphate dehydrogenase (NAD(P)+) (phosphorylating): gapB.
  D-Glyceraldehyde 3-phosphate + D-Fructose 6-phosphate <=> D-Erythrose 4-phosphate + D-Xylulose 5-phosphate. D-Fructose 6-phosphate + D-Glyceraldehyde 3-phosphate <=> D-Erythrose 4-phosphate + D-Xylulose 5-phosphate (R01067, EC 2.2.1.1). Catalysed by transketolase: tkt (BH2352).
  D-Glyceraldehyde 3-phosphate + Sedoheptulose 7-phosphate <=> D-Xylulose 5-phosphate + D-Ribose 5-phosphate. Sedoheptulose 7-phosphate + D-Glyceraldehyde 3-phosphate <=> D-Ribose 5-phosphate + D-Xylulose 5-phosphate (R01641, EC 2.2.1.1). Catalysed by transketolase: tkt.
  D-Ribose 5-phosphate <=> 5-Phospho-alpha-D-ribose 1-diphosphate. ATP + D-Ribose 5-phosphate <=> AMP + 5-Phospho-alpha-D-ribose 1-diphosphate (R01049, EC 2.7.6.1). Catalysed by ribose-phosphate pyrophosphokinase: prs (BH0066).
  D-Ribose 5-phosphate <=> D-Ribulose 5-phosphate (R01056, EC 5.3.1.6). Catalysed by ribose 5-phosphate isomerase B: BH3767.
  D-Glyceraldehyde 3-phosphate + Sedoheptulose 7-phosphate <=> D-Erythrose 4-phosphate + D-Fructose 6-phosphate. Sedoheptulose 7-phosphate + D-Glyceraldehyde 3-phosphate <=> D-Erythrose 4-phosphate + D-Fructose 6-phosphate (R08575, EC 2.2.1.2). Catalysed by transaldolase: BH3785.
  D-Fructose 6-phosphate <=> D-Fructose 1,6-bisphosphate. D-Fructose 1,6-bisphosphate + H2O <=> D-Fructose 6-phosphate + Orthophosphate (R00762, EC 3.1.3.11). Catalysed by fructose-1,6-bisphosphatase II: BH3431, BH3783.
  2-Oxoadipate <=> Glutaryl-CoA. 2-Oxoadipate + CoA + NAD+ <=> Glutaryl-CoA + CO2 + NADH + H+ (R01933, EC 1.2.1.-). Catalysed by dihydrolipoyl dehydrogenase: BH0216, BH0779, acoL, pdhD, BH2764; 2-oxoglutarate dehydrogenase E2 component (dihydrolipoamide succinyltransferase): BH2205.
  Deacetylcephalosporin C <=> Cephalosporin C. Cephalosporin C + H2O <=> Deacetylcephalosporin C + Acetate (R03062, EC 3.1.1.41). Catalysed by cephalosporin-C deacetylase: BH3326.
  Indole <=> L-Tryptophan. L-Serine + Indole <=> L-Tryptophan + H2O (R00674, EC 4.2.1.20). Catalysed by tryptophan synthase alpha chain: trpA; tryptophan synthase beta chain: trpB.
  S-Adenosyl-L-methionine <=> S-Adenosylmethioninamine. S-Adenosyl-L-methionine + H+ <=> S-Adenosylmethioninamine + CO2 (R00178, EC 4.1.1.50). Catalysed by S-adenosylmethionine decarboxylase: BH1097, BH3148.
  2,3,4,5-Tetrahydrodipicolinate <=> N-Acetyl-L-2-amino-6-oxopimelate. 2,3,4,5-Tetrahydrodipicolinate + Acetyl-CoA + H2O <=> N-Acetyl-L-2-amino-6-oxopimelate + CoA (R04364, EC 2.3.1.89). Catalysed by tetrahydrodipicolinate N-acetyltransferase: BH2669.
  L-Arginine <=> Urea + L-Ornithine. L-Arginine + H2O <=> L-Ornithine + Urea (R00551, EC 3.5.3.1). Catalysed by arginase: BH0654, rocF (BH2984), BH3948.
  L-Arginine <=> Agmatine. L-Arginine <=> Agmatine + CO2 (R00566, EC 4.1.1.19). Catalysed by arginine decarboxylase: cad (BH2640).
  Agmatine <=> Putrescine. Agmatine + H2O <=> Putrescine + Urea (R01157, EC 3.5.3.11). Catalysed by agmatinase: BH3810.
  Agmatine <=> N1-[(S)-3-amino-3-carboxypropyl]agmatine. N1-[(S)-3-amino-3-carboxypropyl]agmatine + NADP+ + H2O <=> Agmatine + L-Aspartate 4-semialdehyde + NADPH + H+ (R13291, EC 1.5.1.55). Catalysed by carboxyaminopropylagmatine dehydrogenase: BH3957.
  N1-[(S)-3-amino-3-carboxypropyl]agmatine <=> N1-(3-Aminopropyl)agmatine. N1-[(S)-3-amino-3-carboxypropyl]agmatine <=> N1-(3-Aminopropyl)agmatine + CO2 (R13284, EC 4.1.1.127). Catalysed by carboxyaminopropylagmatine decarboxylase: BH3958.
  Propanoyl-CoA <=> (S)-Methylmalonyl-CoA. ATP + Propanoyl-CoA + HCO3- <=> ADP + Orthophosphate + (S)-Methylmalonyl-CoA (R01859, EC 6.4.1.3). Catalysed by propionyl-CoA carboxylase beta subunit: mmdA (BH2957).
  Prephenate <=> 3-(4-Hydroxyphenyl)pyruvate. Prephenate + NAD+ <=> 3-(4-Hydroxyphenyl)pyruvate + CO2 + NADH + H+ (R01728, EC 1.3.1.12). Catalysed by prephenate dehydrogenase: tyrA (BH1666).
  Isocitrate <=> Oxalosuccinate. Isocitrate + NADP+ <=> Oxalosuccinate + NADPH + H+ (R01899, EC 1.1.1.42). Catalysed by isocitrate dehydrogenase: citC (BH3159).
  Oxalosuccinate <=> 2-Oxoglutarate. Oxalosuccinate <=> 2-Oxoglutarate + CO2 (R00268, EC 1.1.1.42). Catalysed by isocitrate dehydrogenase: citC.
  (S)-Malate <=> Oxaloacetate. (S)-Malate + Quinone <=> Oxaloacetate + Hydroquinone (R00361, EC 1.1.5.4). Catalysed by malate dehydrogenase (quinone): BH3960.
  (S)-Malate <=> Fumarate. (S)-Malate <=> Fumarate + H2O (R01082, EC 4.2.1.2). Catalysed by fumarate hydratase, class I: BH0894; fumarate hydratase, class II: citG (BH1445).
  D-Glucose 1-phosphate <=> alpha-D-Glucose 6-phosphate (R00959, EC 5.4.2.2). Catalysed by phosphoglucomutase: BH1106.
  alpha-D-Glucose 6-phosphate <=> beta-D-Glucose 6-phosphate (R02739, EC 5.3.1.9). Catalysed by glucose-6-phosphate isomerase: pgi (BH3343).
  6-Phospho-D-gluconate <=> D-Ribulose 5-phosphate. 6-Phospho-D-gluconate + NADP+ <=> D-Ribulose 5-phosphate + CO2 + NADPH + H+ (R01528, EC 1.1.1.44). Catalysed by 6-phosphogluconate dehydrogenase: BH2674.
  6-Phospho-D-gluconate <=> D-Ribulose 5-phosphate. 6-Phospho-D-gluconate + NAD+ <=> D-Ribulose 5-phosphate + CO2 + NADH + H+ (R10221, EC 1.1.1.343). Catalysed by 6-phosphogluconate dehydrogenase: BH2674.
  alpha-D-Glucose 6-phosphate <=> beta-D-Fructose 6-phosphate (R02740, EC 5.3.1.9). Catalysed by glucose-6-phosphate isomerase: pgi.
  alpha-D-Glucose 6-phosphate <=> D-Fructose 6-phosphate (R13199, EC 5.3.1.9). Catalysed by glucose-6-phosphate isomerase: pgi.
  D-Glucose 1-phosphate <=> D-Glucose 6-phosphate (R08639, EC 5.4.2.2). Catalysed by phosphoglucomutase: BH1106.
  D-Glucose 6-phosphate <=> D-Glucose. ATP + D-Glucose <=> ADP + D-Glucose 6-phosphate (R00299, EC 2.7.1.2). Catalysed by glucokinase: BH0797, glk (BH1425).
  D-Gluconic acid <=> 6-Phospho-D-gluconate. ATP + D-Gluconic acid <=> ADP + 6-Phospho-D-gluconate (R01737, EC 2.7.1.12). Catalysed by gluconokinase: gntK (BH2676).
  D-Glucose 6-phosphate <=> D-Fructose 6-phosphate (R00771, EC 5.3.1.9). Catalysed by glucose-6-phosphate isomerase: pgi.
  1D-myo-Inositol 3-phosphate <=> myo-Inositol. 1D-myo-Inositol 3-phosphate + H2O <=> myo-Inositol + Orthophosphate (R01187, EC 3.1.3.25). Catalysed by myo-inositol-1(or 4)-monophosphatase: BH2635.
  myo-Inositol <=> 2,4,6/3,5-Pentahydroxycyclohexanone. myo-Inositol + NAD+ <=> 2,4,6/3,5-Pentahydroxycyclohexanone + NADH + H+ (R01183, EC 1.1.1.18). Catalysed by myo-inositol 2-dehydrogenase / D-chiro-inositol 1-dehydrogenase: BH2220, BH2221, iolG (BH2316).
  Starch <=> D-Glucose 1-phosphate. Starch + Orthophosphate <=> Amylose + D-Glucose 1-phosphate (R02111, EC 2.4.1.1). Catalysed by glycogen phosphorylase: glgP (BH1084); pullulanase: amyX (BH3264), BH3697.
  Starch <=> Maltose + Dextrin. Starch <=> Dextrin + Maltose (R02112, EC 3.2.1.1, 3.2.1.133). Catalysed by alpha-amylase: BH0413; cyclomaltodextrinase / maltogenic alpha-amylase / neopullulanase: BH2927.
  Maltodextrin <=> Maltose. Maltodextrin + H2O <=> Maltose (R11262, EC 3.2.1.1, 3.2.1.133). Catalysed by alpha-amylase: BH0413; cyclomaltodextrinase / maltogenic alpha-amylase / neopullulanase: BH2927.
  L-Homoserine <=> O-Succinyl-L-homoserine. Succinyl-CoA + L-Homoserine <=> CoA + O-Succinyl-L-homoserine (R01777, EC 2.3.1.46). Catalysed by homoserine O-succinyltransferase/O-acetyltransferase: BH2280.
  O-Succinyl-L-homoserine <=> Succinate + L-Cystathionine. O-Succinyl-L-homoserine + L-Cysteine <=> L-Cystathionine + Succinate (R03260, EC 2.5.1.48). Catalysed by cystathionine gamma-synthase: BH0542, metB (BH1627), BH1736.
  Succinate <=> Succinyl-CoA. ATP + Succinate + CoA <=> ADP + Orthophosphate + Succinyl-CoA (R00405, EC 6.2.1.5). Catalysed by succinyl-CoA synthetase alpha subunit: sucD (BH2469); succinyl-CoA synthetase beta subunit: sucC (BH2470).
  Succinate <=> Fumarate. Quinone + Succinate <=> Hydroquinone + Fumarate (R02164, EC 1.3.5.1). Catalysed by succinate dehydrogenase flavoprotein subunit: sdhA (BH3092); succinate dehydrogenase iron-sulfur subunit: sdhB (BH3091); succinate dehydrogenase cytochrome b subunit: sdhC (BH3093).
  L-Threonine <=> Glycine. L-Threonine <=> Glycine + Acetaldehyde (R00751, EC 4.1.2.48). Catalysed by threonine aldolase: BH3283.
  L-Threonine <=> 2-Oxobutanoate. L-Threonine <=> 2-Oxobutanoate + Ammonia (R00996, EC 4.3.1.19). Catalysed by threonine dehydratase: ilvA.
  Fe-coproporphyrin III <=> Coproporphyrin III. Fe-coproporphyrin III + 2 H+ <=> Coproporphyrin III + Fe2+ (R11329, EC 4.99.1.9). Catalysed by protoporphyrin/coproporphyrin ferrochelatase: hemH.
  Aminofructose 6-phosphate <=> Iminoerythrose 4-phosphate. Aminofructose 6-phosphate + D-Ribose 5-phosphate <=> Iminoerythrose 4-phosphate + Sedoheptulose 7-phosphate (R06590, EC 2.2.1.1). Catalysed by transketolase: tkt.
  AMP <=> ADP. ATP + AMP <=> 2 ADP (R00127, EC 2.7.4.3). Catalysed by adenylate kinase: adk (BH0155).
  IMP <=> 1-(5'-Phosphoribosyl)-5-formamido-4-imidazolecarboxamide. IMP + H2O <=> 1-(5'-Phosphoribosyl)-5-formamido-4-imidazolecarboxamide (R01127, EC 3.5.4.10). Catalysed by phosphoribosylaminoimidazolecarboxamide formyltransferase / IMP cyclohydrolase: purH (BH0633).
  IMP <=> Xanthosine 5'-phosphate. IMP + NAD+ + H2O <=> Xanthosine 5'-phosphate + NADH + H+ (R01130, EC 1.1.1.205). Catalysed by IMP dehydrogenase: guaB (BH0020).
  Xanthosine 5'-phosphate <=> Xanthine. Xanthosine 5'-phosphate + Diphosphate <=> Xanthine + 5-Phospho-alpha-D-ribose 1-diphosphate (R02142, EC 2.4.2.22, 2.4.2.8). Catalysed by hypoxanthine phosphoribosyltransferase: hprT (BH0084); xanthine phosphoribosyltransferase: BH1514.
  Xanthosine 5'-phosphate <=> Xanthosine. Xanthosine 5'-phosphate + H2O <=> Xanthosine + Orthophosphate (R02719, EC 3.1.3.5). Catalysed by 5'-nucleotidase: BH3453; 5'-nucleotidase / UDP-sugar diphosphatase: BH0026.
  Xanthosine <=> Xanthine. Xanthosine + H2O <=> Xanthine + D-Ribose (R02143, EC 3.2.2.1). Catalysed by purine nucleosidase: BH0417.
  Xanthosine <=> Xanthine. Xanthosine + Orthophosphate <=> Xanthine + alpha-D-Ribose 1-phosphate (R02297, EC 2.4.2.1). Catalysed by purine-nucleoside phosphorylase: BH1531, BH1532.
  L-Asparagine <=> L-Aspartate. L-Asparagine + H2O <=> L-Aspartate + Ammonia (R00485, EC 3.5.1.1). Catalysed by L-asparaginase: BH1624.
  Sulfate <=> Adenylyl sulfate. ATP + Sulfate <=> Diphosphate + Adenylyl sulfate (R00529, EC 2.7.7.4). Catalysed by sulfate adenylyltransferase: BH1487, BH3386.
  L-Asparagine <=> L-Aspartate. ATP + L-Aspartate + L-Glutamine + H2O <=> AMP + Diphosphate + L-Asparagine + L-Glutamate (R00578, EC 6.3.5.4). Catalysed by asparagine synthase (glutamine-hydrolysing): BH1508.
  N-Acetylornithine <=> L-Ornithine. N-Acetylornithine + H2O <=> Acetate + L-Ornithine (R00669, EC 3.5.1.16). Catalysed by acetylornithine deacetylase: argE (BH1059).
  (S)-Lactate <=> Pyruvate. (S)-Lactate + NAD+ <=> Pyruvate + NADH + H+ (R00703, EC 1.1.1.27). Catalysed by L-lactate dehydrogenase: lctE (BH3937).
  Ethanol <=> Acetaldehyde. Ethanol + NAD+ <=> Acetaldehyde + NADH + H+ (R00754, EC 1.1.1.1). Catalysed by S-(hydroxymethyl)glutathione dehydrogenase / alcohol dehydrogenase: adhB (BH1829); alcohol dehydrogenase, propanol-preferring: BH0538.
  5-Phosphoribosylamine <=> 5-Phospho-alpha-D-ribose 1-diphosphate. 5-Phosphoribosylamine + Diphosphate + L-Glutamate <=> L-Glutamine + 5-Phospho-alpha-D-ribose 1-diphosphate + H2O (R01072, EC 2.4.2.14). Catalysed by amidophosphoribosyltransferase: purF (BH0630).
  L-Leucine <=> 4-Methyl-2-oxopentanoate. L-Leucine + H2O + NAD+ <=> 4-Methyl-2-oxopentanoate + Ammonia + NADH + H+ (R01088, EC 1.4.1.9). Catalysed by leucine dehydrogenase: BH2765.
  L-Leucine <=> 4-Methyl-2-oxopentanoate. L-Leucine + 2-Oxoglutarate <=> 4-Methyl-2-oxopentanoate + L-Glutamate (R01090, EC 2.6.1.42). Catalysed by branched-chain amino acid aminotransferase: bcaT.
  Butanoyl-CoA <=> Crotonoyl-CoA. Butanoyl-CoA + FAD <=> FADH2 + Crotonoyl-CoA (R01175, EC 1.3.8.1). Catalysed by butyryl-CoA dehydrogenase: acdA (BH3798).
  alpha-D-Glucose <=> beta-D-Glucose (R01602, EC 5.1.3.3). Catalysed by aldose 1-epimerase: BH2755.
  beta-D-Glucose <=> beta-D-Glucose 6-phosphate. ATP + beta-D-Glucose <=> ADP + beta-D-Glucose 6-phosphate (R01600, EC 2.7.1.2). Catalysed by glucokinase: BH0797, glk.
  Apo-[acyl-carrier protein] <=> Acyl-carrier protein. CoA + Apo-[acyl-carrier protein] <=> Adenosine 3',5'-bisphosphate + Acyl-carrier protein (R01625, EC 2.7.8.7). Catalysed by holo-[acyl-carrier protein] synthase: BH0518.
  alpha-D-Glucose <=> alpha-D-Glucose 6-phosphate. ATP + alpha-D-Glucose <=> ADP + alpha-D-Glucose 6-phosphate (R01786, EC 2.7.1.2). Catalysed by glucokinase: BH0797, glk.
  N-Acetylornithine <=> N-Acetyl-L-glutamate 5-semialdehyde. N-Acetylornithine + 2-Oxoglutarate <=> N-Acetyl-L-glutamate 5-semialdehyde + L-Glutamate (R02283, EC 2.6.1.11). Catalysed by acetylornithine/N-succinyldiaminopimelate aminotransferase: argD (BH2897).
  Prunasin <=> Mandelonitrile. Prunasin + H2O <=> Mandelonitrile + D-Glucose (R02558, EC 3.2.1.21). Catalysed by beta-glucosidase: BH1908; beta-glucosidase: bglA.
  N6-Acetyl-LL-2,6-diaminoheptanedioate <=> LL-2,6-Diaminoheptanedioate. N6-Acetyl-LL-2,6-diaminoheptanedioate + H2O <=> Acetate + LL-2,6-Diaminoheptanedioate (R02733, EC 3.5.1.47). Catalysed by N-acetyldiaminopimelate deacetylase: BH2668.
  (R,R)-Butane-2,3-diol <=> (R)-Acetoin. (R,R)-Butane-2,3-diol + NAD+ <=> (R)-Acetoin + NADH + H+ (R02946, EC 1.1.1.4). Catalysed by (R,R)-butanediol dehydrogenase / meso-butanediol dehydrogenase / diacetyl reductase: BH3949.
  Prunasin <=> Amygdalin. Prunasin + D-Glucose <=> Amygdalin + H2O (R02985, EC 3.2.1.21). Catalysed by beta-glucosidase: BH1908; beta-glucosidase: bglA.
  (S)-3-Hydroxybutanoyl-CoA <=> Crotonoyl-CoA. (S)-3-Hydroxybutanoyl-CoA <=> Crotonoyl-CoA + H2O (R03026, EC 4.2.1.150, 4.2.1.17). Catalysed by enoyl-CoA hydratase: BH0201; short-chain-enoyl-CoA hydratase: BH1135.
  (S)-2-Methylbutanoyl-CoA <=> 2-Methylbut-2-enoyl-CoA. (S)-2-Methylbutanoyl-CoA + Acceptor <=> 2-Methylbut-2-enoyl-CoA + Reduced acceptor (R03172, EC 1.3.8.1). Catalysed by butyryl-CoA dehydrogenase: acdA.
  Links (S)-2-Methylbutanoyl-CoA and CoA. (S)-2-Methylbutanoyl-CoA + Enzyme N6-(dihydrolipoyl)lysine <=> CoA + [Dihydrolipoyllysine-residue (2-methylpropanoyl)transferase] S-(2-methylbutanoyl)dihydrolipoyllysine (R03174, EC 2.3.1.168). Catalysed by 2-oxoisovalerate dehydrogenase E2 component (dihydrolipoyl transacylase): BH0215, bfmBB (BH2761).
  5-Phosphoribosylamine <=> 5'-Phosphoribosylglycinamide. ATP + 5-Phosphoribosylamine + Glycine <=> ADP + Orthophosphate + 5'-Phosphoribosylglycinamide (R04144, EC 6.3.4.13). Catalysed by phosphoribosylamine---glycine ligase: purD (BH0634).
  5'-Phosphoribosylglycinamide <=> 5'-Phosphoribosyl-N-formylglycinamide. 10-Formyltetrahydrofolate + 5'-Phosphoribosylglycinamide <=> Tetrahydrofolate + 5'-Phosphoribosyl-N-formylglycinamide (R04325, EC 2.1.2.2). Catalysed by phosphoribosylglycinamide formyltransferase 1: purN (BH0632).
  5'-Phosphoribosyl-N-formylglycinamide <=> 2-(Formamido)-N1-(5'-phosphoribosyl)acetamidine. ATP + 5'-Phosphoribosyl-N-formylglycinamide + L-Glutamine + H2O <=> ADP + Orthophosphate + 2-(Formamido)-N1-(5'-phosphoribosyl)acetamidine + L-Glutamate (R04463, EC 6.3.5.3). Catalysed by phosphoribosylformylglycinamidine synthase subunit PurS: BH0627; phosphoribosylformylglycinamidine synthase subunit PurQ / glutaminase: purL; phosphoribosylformylglycinamidine synthase subunit PurL: purQ (BH0629).
  2-(Formamido)-N1-(5'-phosphoribosyl)acetamidine <=> Aminoimidazole ribotide. ATP + 2-(Formamido)-N1-(5'-phosphoribosyl)acetamidine <=> ADP + Orthophosphate + Aminoimidazole ribotide (R04208, EC 6.3.3.1). Catalysed by phosphoribosylformylglycinamidine cyclo-ligase: purM (BH0631).
  Aminoimidazole ribotide <=> 5-Carboxyamino-1-(5-phospho-D-ribosyl)imidazole. ATP + Aminoimidazole ribotide + HCO3- <=> ADP + Orthophosphate + 5-Carboxyamino-1-(5-phospho-D-ribosyl)imidazole (R07404, EC 6.3.4.18). Catalysed by 5-(carboxyamino)imidazole ribonucleotide synthase: purK (BH0624).
  5-Carboxyamino-1-(5-phospho-D-ribosyl)imidazole <=> 1-(5-Phospho-D-ribosyl)-5-amino-4-imidazolecarboxylate (R07405, EC 5.4.99.18). Catalysed by 5-(carboxyamino)imidazole ribonucleotide mutase: purE (BH0623).
  1-(5-Phospho-D-ribosyl)-5-amino-4-imidazolecarboxylate <=> 1-(5'-Phosphoribosyl)-5-amino-4-(N-succinocarboxamide)-imidazole. ATP + 1-(5-Phospho-D-ribosyl)-5-amino-4-imidazolecarboxylate + L-Aspartate <=> ADP + Orthophosphate + 1-(5'-Phosphoribosyl)-5-amino-4-(N-succinocarboxamide)-imidazole (R04591, EC 6.3.2.6). Catalysed by phosphoribosylaminoimidazole-succinocarboxamide synthase: purC (BH0626).
  1-(5'-Phosphoribosyl)-5-amino-4-(N-succinocarboxamide)-imidazole <=> 1-(5'-Phosphoribosyl)-5-amino-4-imidazolecarboxamide. 1-(5'-Phosphoribosyl)-5-amino-4-(N-succinocarboxamide)-imidazole <=> Fumarate + 1-(5'-Phosphoribosyl)-5-amino-4-imidazolecarboxamide (R04559, EC 4.3.2.2). Catalysed by adenylosuccinate lyase: purB (BH0625).
  1-(5'-Phosphoribosyl)-5-amino-4-imidazolecarboxamide <=> 1-(5'-Phosphoribosyl)-5-formamido-4-imidazolecarboxamide. 10-Formyltetrahydrofolate + 1-(5'-Phosphoribosyl)-5-amino-4-imidazolecarboxamide <=> Tetrahydrofolate + 1-(5'-Phosphoribosyl)-5-formamido-4-imidazolecarboxamide (R04560, EC 2.1.2.3). Catalysed by phosphoribosylaminoimidazolecarboxamide formyltransferase / IMP cyclohydrolase: purH.
  (2S,3S)-3-Hydroxy-2-methylbutanoyl-CoA <=> 2-Methylbut-2-enoyl-CoA. (2S,3S)-3-Hydroxy-2-methylbutanoyl-CoA <=> 2-Methylbut-2-enoyl-CoA + H2O (R04204, EC 4.2.1.17). Catalysed by enoyl-CoA hydratase: BH0201.
  2-Octaprenyl-6-methoxy-1,4-benzoquinone <=> 2-Octaprenyl-3-methyl-6-methoxy-1,4-benzoquinone. 2-Octaprenyl-6-methoxy-1,4-benzoquinone + S-Adenosyl-L-methionine <=> 2-Octaprenyl-3-methyl-6-methoxy-1,4-benzoquinone + S-Adenosyl-L-homocysteine (R04990). Catalysed by demethylmenaquinone methyltransferase / 2-methoxy-6-polyprenyl-1,4-benzoquinol methylase: gerCB.
  meso-2,3-Butanediol <=> (S)-Acetoin. meso-2,3-Butanediol + NAD+ <=> (S)-Acetoin + NADH + H+ (R10504, EC 1.1.1.-). Catalysed by (R,R)-butanediol dehydrogenase / meso-butanediol dehydrogenase / diacetyl reductase: BH3949.
  Links Sinigrin and Sinigrin-6-phosphate. Sinigrin + Protein N(pi)-phospho-L-histidine <=> Sinigrin-6-phosphate + Protein histidine (R13791, EC 2.7.1.-). Catalysed by beta-glucoside PTS system EIICBA component: BH0296, bglP (BH0595).
  UDP-glucose <=> D-Glucose 1-phosphate. UTP + D-Glucose 1-phosphate <=> Diphosphate + UDP-glucose (R00289, EC 2.7.7.9). Catalysed by UTP--glucose-1-phosphate uridylyltransferase: BH2303, BH3652, gtaB (BH3717).
  D-Fructose <=> D-Fructose 6-phosphate. ATP + D-Fructose <=> ADP + D-Fructose 6-phosphate (R00760, EC 2.7.1.4). Catalysed by fructokinase: BH1857.
  Sucrose <=> D-Fructose. Sucrose + H2O <=> D-Fructose + D-Glucose (R00801, EC 3.2.1.20, 3.2.1.26). Catalysed by alpha-glucosidase: BH0704, BH3868; beta-fructofuranosidase: sacA (BH1858).
  (S)-3-Methyl-2-oxopentanoic acid + Enzyme N6-(lipoyl)lysine <=> [Dihydrolipoyllysine-residue (2-methylpropanoyl)transferase] S-(2-methylbutanoyl)dihydrolipoyllysine + CO2 (R04225, EC 1.2.4.4). Catalysed by 2-oxoisovalerate dehydrogenase E1 component subunit alpha: BH0213, bfmBAA (BH2763); 2-oxoisovalerate dehydrogenase E1 component subunit beta: BH0214, bfmBAB (BH2762).
  Enzyme N6-(dihydrolipoyl)lysine + NAD+ <=> Enzyme N6-(lipoyl)lysine + NADH + H+ (R07618, EC 1.8.1.4). Catalysed by dihydrolipoyl dehydrogenase: BH0216, BH0779, acoL, pdhD, BH2764.
  Sinigrin-6-phosphate + H2O <=> Allyl isothiocyanate + Sulfate + D-Glucose 6-phosphate (R13792, EC 3.2.1.86). Catalysed by 6-phospho-beta-glucosidase: gblH (BH0596), BH3918.

Other genes on the map
  BH0823: nitric oxide synthase [K00491; EC 1.14.14.47]
  plsX (BH2493): involved in fatty acid/phospholipid synthesis [K03621; EC 2.3.1.274]

Modules complete in this genome
  Valine/isoleucine biosynthesis, pyruvate => valine / 2-oxobutanoate => isoleucine (M00019)
  Cysteine biosynthesis, serine => cysteine (M00021)
  Shikimate pathway, phosphoenolpyruvate + erythrose-4P => chorismate (M00022)
  Riboflavin biosynthesis, plants and bacteria, GTP => riboflavin/FMN/FAD (M00125)
  Histidine biosynthesis, PRPP => histidine (M00026)
  Glyoxylate cycle (M00012)
  Pantothenate biosynthesis, valine/L-aspartate => pantothenate (M00119)
  Threonine biosynthesis, aspartate => homoserine => threonine (M00018)
  Leucine biosynthesis, 2-oxoisovalerate => 2-oxoisocaproate (M00432)
  dTDP-L-Rha biosynthesis, Glc-1P => dTDP-L-Rha (M00793)
